One subsystem of Model Exported from COBRA Toolbox (emilpaulitz/PCM), a genome-scale metabolic model of an organism or community that the file does not name: 5926 reactions and 125 genes (part 6 of 223).

reaction | equation | compartment | EC | gene rule | PMID
ATPase | Adenosine 5-diphosphate [chloroplast] + Orthophosphate [chloroplast] + 4 H+, proton [thylakoidLumen] + 0.0328775 prot_G01633 [chloroplast] + 0.00481268 prot_G01660 [chloroplast] + 0.0162728 prot_G01766 [chloroplast] + 0.032 prot_G01773 [chloroplast] + 0.0149979 prot_P56759 [chloroplast] + 0.00568091 prot_P56760 [chloroplast] => H2O, water [chloroplast] + Adenosine 5-triphosphate [chloroplast] + 3 H+, proton [chloroplast] | several | 3.6.3.14 | ATTanz_1_CG10210 and ATTanz_1_CG10450 and ATTanz_1_CG10670 and ATTanz_1_CG10860 and AtCg00130 and AtCg00140 | -
ATPase (reversible) | H2O, water [chloroplast] + Adenosine 5-triphosphate [chloroplast] + 3 H+, proton [chloroplast] + 0.0328775 prot_G01633 [chloroplast] + 0.00481268 prot_G01660 [chloroplast] + 0.0162728 prot_G01766 [chloroplast] + 0.032 prot_G01773 [chloroplast] + 0.0149979 prot_P56759 [chloroplast] + 0.00568091 prot_P56760 [chloroplast] => Adenosine 5-diphosphate [chloroplast] + Orthophosphate [chloroplast] + 4 H+, proton [thylakoidLumen] | several | 3.6.3.14 | ATTanz_1_CG10210 and ATTanz_1_CG10450 and ATTanz_1_CG10670 and ATTanz_1_CG10860 and AtCg00130 and AtCg00140 | -
ATPase | Adenosine 5-diphosphate [chloroplast] + Orthophosphate [chloroplast] + 4 H+, proton [thylakoidLumen] + 0.032 prot_G01612 [chloroplast] + 0.0328775 prot_G01633 [chloroplast] + 0.00481268 prot_G01758 [chloroplast] + 0.0162728 prot_G01766 [chloroplast] + 0.0149979 prot_P56759 [chloroplast] + 0.00568091 prot_P56760 [chloroplast] => H2O, water [chloroplast] + Adenosine 5-triphosphate [chloroplast] + 3 H+, proton [chloroplast] | several | 3.6.3.14 | ATTanz_1_CG10210 and ATTanz_1_CG10450 and ATTanz_1_CG10660 and ATTanz_1_CG10870 and AtCg00130 and AtCg00140 | -
ATPase (reversible) | H2O, water [chloroplast] + Adenosine 5-triphosphate [chloroplast] + 3 H+, proton [chloroplast] + 0.032 prot_G01612 [chloroplast] + 0.0328775 prot_G01633 [chloroplast] + 0.00481268 prot_G01758 [chloroplast] + 0.0162728 prot_G01766 [chloroplast] + 0.0149979 prot_P56759 [chloroplast] + 0.00568091 prot_P56760 [chloroplast] => Adenosine 5-diphosphate [chloroplast] + Orthophosphate [chloroplast] + 4 H+, proton [thylakoidLumen] | several | 3.6.3.14 | ATTanz_1_CG10210 and ATTanz_1_CG10450 and ATTanz_1_CG10660 and ATTanz_1_CG10870 and AtCg00130 and AtCg00140 | -
ATPase | Adenosine 5-diphosphate [chloroplast] + Orthophosphate [chloroplast] + 4 H+, proton [thylakoidLumen] + 0.0328775 prot_G01633 [chloroplast] + 0.032 prot_G01637 [chloroplast] + 0.00481268 prot_G01750 [chloroplast] + 0.0162728 prot_G01762 [chloroplast] + 0.0149979 prot_P56759 [chloroplast] + 0.00568091 prot_P56760 [chloroplast] => H2O, water [chloroplast] + Adenosine 5-triphosphate [chloroplast] + 3 H+, proton [chloroplast] | several | 3.6.3.14 | ATTanz_1_CG10380 and ATTanz_1_CG10450 and ATTanz_1_CG10780 and ATTanz_1_CG10960 and AtCg00130 and AtCg00140 | -
ATPase (reversible) | H2O, water [chloroplast] + Adenosine 5-triphosphate [chloroplast] + 3 H+, proton [chloroplast] + 0.0328775 prot_G01633 [chloroplast] + 0.032 prot_G01637 [chloroplast] + 0.00481268 prot_G01750 [chloroplast] + 0.0162728 prot_G01762 [chloroplast] + 0.0149979 prot_P56759 [chloroplast] + 0.00568091 prot_P56760 [chloroplast] => Adenosine 5-diphosphate [chloroplast] + Orthophosphate [chloroplast] + 4 H+, proton [thylakoidLumen] | several | 3.6.3.14 | ATTanz_1_CG10380 and ATTanz_1_CG10450 and ATTanz_1_CG10780 and ATTanz_1_CG10960 and AtCg00130 and AtCg00140 | -
ATPase | Adenosine 5-diphosphate [chloroplast] + Orthophosphate [chloroplast] + 4 H+, proton [thylakoidLumen] + 0.0162728 prot_G01615 [chloroplast] + 0.00481268 prot_G01660 [chloroplast] + 0.0328775 prot_G01681 [chloroplast] + 0.032 prot_G01773 [chloroplast] + 0.0149979 prot_P56759 [chloroplast] + 0.00568091 prot_P56760 [chloroplast] => H2O, water [chloroplast] + Adenosine 5-triphosphate [chloroplast] + 3 H+, proton [chloroplast] | several | 3.6.3.14 | ATTanz_1_CG10200 and ATTanz_1_CG10460 and ATTanz_1_CG10670 and ATTanz_1_CG10860 and AtCg00130 and AtCg00140 | -
ATPase (reversible) | H2O, water [chloroplast] + Adenosine 5-triphosphate [chloroplast] + 3 H+, proton [chloroplast] + 0.0162728 prot_G01615 [chloroplast] + 0.00481268 prot_G01660 [chloroplast] + 0.0328775 prot_G01681 [chloroplast] + 0.032 prot_G01773 [chloroplast] + 0.0149979 prot_P56759 [chloroplast] + 0.00568091 prot_P56760 [chloroplast] => Adenosine 5-diphosphate [chloroplast] + Orthophosphate [chloroplast] + 4 H+, proton [thylakoidLumen] | several | 3.6.3.14 | ATTanz_1_CG10200 and ATTanz_1_CG10460 and ATTanz_1_CG10670 and ATTanz_1_CG10860 and AtCg00130 and AtCg00140 | -
ATPase | Adenosine 5-diphosphate [chloroplast] + Orthophosphate [chloroplast] + 4 H+, proton [thylakoidLumen] + 0.032 prot_G01612 [chloroplast] + 0.0162728 prot_G01615 [chloroplast] + 0.0328775 prot_G01681 [chloroplast] + 0.00481268 prot_G01758 [chloroplast] + 0.0149979 prot_P56759 [chloroplast] + 0.00568091 prot_P56760 [chloroplast] => H2O, water [chloroplast] + Adenosine 5-triphosphate [chloroplast] + 3 H+, proton [chloroplast] | several | 3.6.3.14 | ATTanz_1_CG10200 and ATTanz_1_CG10460 and ATTanz_1_CG10660 and ATTanz_1_CG10870 and AtCg00130 and AtCg00140 | -
ATPase (reversible) | H2O, water [chloroplast] + Adenosine 5-triphosphate [chloroplast] + 3 H+, proton [chloroplast] + 0.032 prot_G01612 [chloroplast] + 0.0162728 prot_G01615 [chloroplast] + 0.0328775 prot_G01681 [chloroplast] + 0.00481268 prot_G01758 [chloroplast] + 0.0149979 prot_P56759 [chloroplast] + 0.00568091 prot_P56760 [chloroplast] => Adenosine 5-diphosphate [chloroplast] + Orthophosphate [chloroplast] + 4 H+, proton [thylakoidLumen] | several | 3.6.3.14 | ATTanz_1_CG10200 and ATTanz_1_CG10460 and ATTanz_1_CG10660 and ATTanz_1_CG10870 and AtCg00130 and AtCg00140 | -
ATPase | Adenosine 5-diphosphate [chloroplast] + Orthophosphate [chloroplast] + 4 H+, proton [thylakoidLumen] + 0.0162728 prot_G01651 [chloroplast] + 0.0328775 prot_G01681 [chloroplast] + 0.00481268 prot_G01750 [chloroplast] + 0.032 prot_G01770 [chloroplast] + 0.0149979 prot_P56759 [chloroplast] + 0.00568091 prot_P56760 [chloroplast] => H2O, water [chloroplast] + Adenosine 5-triphosphate [chloroplast] + 3 H+, proton [chloroplast] | several | 3.6.3.14 | ATTanz_1_CG10060 and ATTanz_1_CG10200 and ATTanz_1_CG10960 and ATTanz_1_CG10970 and AtCg00130 and AtCg00140 | -
ATPase (reversible) | H2O, water [chloroplast] + Adenosine 5-triphosphate [chloroplast] + 3 H+, proton [chloroplast] + 0.0162728 prot_G01651 [chloroplast] + 0.0328775 prot_G01681 [chloroplast] + 0.00481268 prot_G01750 [chloroplast] + 0.032 prot_G01770 [chloroplast] + 0.0149979 prot_P56759 [chloroplast] + 0.00568091 prot_P56760 [chloroplast] => Adenosine 5-diphosphate [chloroplast] + Orthophosphate [chloroplast] + 4 H+, proton [thylakoidLumen] | several | 3.6.3.14 | ATTanz_1_CG10060 and ATTanz_1_CG10200 and ATTanz_1_CG10960 and ATTanz_1_CG10970 and AtCg00130 and AtCg00140 | -
ATPase | Adenosine 5-diphosphate [chloroplast] + Orthophosphate [chloroplast] + 4 H+, proton [thylakoidLumen] + 0.0328775 prot_G01645 [chloroplast] + 0.00481268 prot_G01750 [chloroplast] + 0.0162728 prot_G01766 [chloroplast] + 0.032 prot_G01770 [chloroplast] + 0.0149979 prot_P56759 [chloroplast] + 0.00568091 prot_P56760 [chloroplast] => H2O, water [chloroplast] + Adenosine 5-triphosphate [chloroplast] + 3 H+, proton [chloroplast] | several | 3.6.3.14 | ATTanz_1_CG10050 and ATTanz_1_CG10210 and ATTanz_1_CG10960 and ATTanz_1_CG10970 and AtCg00130 and AtCg00140 | -
ATPase (reversible) | H2O, water [chloroplast] + Adenosine 5-triphosphate [chloroplast] + 3 H+, proton [chloroplast] + 0.0328775 prot_G01645 [chloroplast] + 0.00481268 prot_G01750 [chloroplast] + 0.0162728 prot_G01766 [chloroplast] + 0.032 prot_G01770 [chloroplast] + 0.0149979 prot_P56759 [chloroplast] + 0.00568091 prot_P56760 [chloroplast] => Adenosine 5-diphosphate [chloroplast] + Orthophosphate [chloroplast] + 4 H+, proton [thylakoidLumen] | several | 3.6.3.14 | ATTanz_1_CG10050 and ATTanz_1_CG10210 and ATTanz_1_CG10960 and ATTanz_1_CG10970 and AtCg00130 and AtCg00140 | -
ATPase | Adenosine 5-diphosphate [chloroplast] + Orthophosphate [chloroplast] + 4 H+, proton [thylakoidLumen] + 0.032 prot_G01637 [chloroplast] + 0.0328775 prot_G01661 [chloroplast] + 0.00481268 prot_G01687 [chloroplast] + 0.0162728 prot_G01781 [chloroplast] + 0.0149979 prot_P56759 [chloroplast] + 0.00568091 prot_P56760 [chloroplast] => H2O, water [chloroplast] + Adenosine 5-triphosphate [chloroplast] + 3 H+, proton [chloroplast] | several | 3.6.3.14 | ATTanz_1_CG10310 and ATTanz_1_CG10320 and ATTanz_1_CG10770 and ATTanz_1_CG10780 and AtCg00130 and AtCg00140 | -
ATPase (reversible) | H2O, water [chloroplast] + Adenosine 5-triphosphate [chloroplast] + 3 H+, proton [chloroplast] + 0.032 prot_G01637 [chloroplast] + 0.0328775 prot_G01661 [chloroplast] + 0.00481268 prot_G01687 [chloroplast] + 0.0162728 prot_G01781 [chloroplast] + 0.0149979 prot_P56759 [chloroplast] + 0.00568091 prot_P56760 [chloroplast] => Adenosine 5-diphosphate [chloroplast] + Orthophosphate [chloroplast] + 4 H+, proton [thylakoidLumen] | several | 3.6.3.14 | ATTanz_1_CG10310 and ATTanz_1_CG10320 and ATTanz_1_CG10770 and ATTanz_1_CG10780 and AtCg00130 and AtCg00140 | -
ATPase | Adenosine 5-diphosphate [chloroplast] + Orthophosphate [chloroplast] + 4 H+, proton [thylakoidLumen] + 0.032 prot_G01637 [chloroplast] + 0.0328775 prot_G01661 [chloroplast] + 0.00481268 prot_G01750 [chloroplast] + 0.0162728 prot_G01787 [chloroplast] + 0.0149979 prot_P56759 [chloroplast] + 0.00568091 prot_P56760 [chloroplast] => H2O, water [chloroplast] + Adenosine 5-triphosphate [chloroplast] + 3 H+, proton [chloroplast] | several | 3.6.3.14 | ATTanz_1_CG10130 and ATTanz_1_CG10310 and ATTanz_1_CG10780 and ATTanz_1_CG10960 and AtCg00130 and AtCg00140 | -
ATPase (reversible) | H2O, water [chloroplast] + Adenosine 5-triphosphate [chloroplast] + 3 H+, proton [chloroplast] + 0.032 prot_G01637 [chloroplast] + 0.0328775 prot_G01661 [chloroplast] + 0.00481268 prot_G01750 [chloroplast] + 0.0162728 prot_G01787 [chloroplast] + 0.0149979 prot_P56759 [chloroplast] + 0.00568091 prot_P56760 [chloroplast] => Adenosine 5-diphosphate [chloroplast] + Orthophosphate [chloroplast] + 4 H+, proton [thylakoidLumen] | several | 3.6.3.14 | ATTanz_1_CG10130 and ATTanz_1_CG10310 and ATTanz_1_CG10780 and ATTanz_1_CG10960 and AtCg00130 and AtCg00140 | -
ATPase | Adenosine 5-diphosphate [chloroplast] + Orthophosphate [chloroplast] + 4 H+, proton [thylakoidLumen] + 0.0328775 prot_G01661 [chloroplast] + 0.00481268 prot_G01687 [chloroplast] + 0.032 prot_G01770 [chloroplast] + 0.0162728 prot_G01787 [chloroplast] + 0.0149979 prot_P56759 [chloroplast] + 0.00568091 prot_P56760 [chloroplast] => H2O, water [chloroplast] + Adenosine 5-triphosphate [chloroplast] + 3 H+, proton [chloroplast] | several | 3.6.3.14 | ATTanz_1_CG10130 and ATTanz_1_CG10310 and ATTanz_1_CG10770 and ATTanz_1_CG10970 and AtCg00130 and AtCg00140 | -
ATPase (reversible) | H2O, water [chloroplast] + Adenosine 5-triphosphate [chloroplast] + 3 H+, proton [chloroplast] + 0.0328775 prot_G01661 [chloroplast] + 0.00481268 prot_G01687 [chloroplast] + 0.032 prot_G01770 [chloroplast] + 0.0162728 prot_G01787 [chloroplast] + 0.0149979 prot_P56759 [chloroplast] + 0.00568091 prot_P56760 [chloroplast] => Adenosine 5-diphosphate [chloroplast] + Orthophosphate [chloroplast] + 4 H+, proton [thylakoidLumen] | several | 3.6.3.14 | ATTanz_1_CG10130 and ATTanz_1_CG10310 and ATTanz_1_CG10770 and ATTanz_1_CG10970 and AtCg00130 and AtCg00140 | -
ATPase | Adenosine 5-diphosphate [chloroplast] + Orthophosphate [chloroplast] + 4 H+, proton [thylakoidLumen] + 0.032 prot_G01637 [chloroplast] + 0.0328775 prot_G01680 [chloroplast] + 0.00481268 prot_G01750 [chloroplast] + 0.0162728 prot_G01781 [chloroplast] + 0.0149979 prot_P56759 [chloroplast] + 0.00568091 prot_P56760 [chloroplast] => H2O, water [chloroplast] + Adenosine 5-triphosphate [chloroplast] + 3 H+, proton [chloroplast] | several | 3.6.3.14 | ATTanz_1_CG10120 and ATTanz_1_CG10320 and ATTanz_1_CG10780 and ATTanz_1_CG10960 and AtCg00130 and AtCg00140 | -
ATPase (reversible) | H2O, water [chloroplast] + Adenosine 5-triphosphate [chloroplast] + 3 H+, proton [chloroplast] + 0.032 prot_G01637 [chloroplast] + 0.0328775 prot_G01680 [chloroplast] + 0.00481268 prot_G01750 [chloroplast] + 0.0162728 prot_G01781 [chloroplast] + 0.0149979 prot_P56759 [chloroplast] + 0.00568091 prot_P56760 [chloroplast] => Adenosine 5-diphosphate [chloroplast] + Orthophosphate [chloroplast] + 4 H+, proton [thylakoidLumen] | several | 3.6.3.14 | ATTanz_1_CG10120 and ATTanz_1_CG10320 and ATTanz_1_CG10780 and ATTanz_1_CG10960 and AtCg00130 and AtCg00140 | -
ATPase | Adenosine 5-diphosphate [chloroplast] + Orthophosphate [chloroplast] + 4 H+, proton [thylakoidLumen] + 0.0328775 prot_G01680 [chloroplast] + 0.00481268 prot_G01687 [chloroplast] + 0.032 prot_G01770 [chloroplast] + 0.0162728 prot_G01781 [chloroplast] + 0.0149979 prot_P56759 [chloroplast] + 0.00568091 prot_P56760 [chloroplast] => H2O, water [chloroplast] + Adenosine 5-triphosphate [chloroplast] + 3 H+, proton [chloroplast] | several | 3.6.3.14 | ATTanz_1_CG10120 and ATTanz_1_CG10320 and ATTanz_1_CG10770 and ATTanz_1_CG10970 and AtCg00130 and AtCg00140 | -
ATPase (reversible) | H2O, water [chloroplast] + Adenosine 5-triphosphate [chloroplast] + 3 H+, proton [chloroplast] + 0.0328775 prot_G01680 [chloroplast] + 0.00481268 prot_G01687 [chloroplast] + 0.032 prot_G01770 [chloroplast] + 0.0162728 prot_G01781 [chloroplast] + 0.0149979 prot_P56759 [chloroplast] + 0.00568091 prot_P56760 [chloroplast] => Adenosine 5-diphosphate [chloroplast] + Orthophosphate [chloroplast] + 4 H+, proton [thylakoidLumen] | several | 3.6.3.14 | ATTanz_1_CG10120 and ATTanz_1_CG10320 and ATTanz_1_CG10770 and ATTanz_1_CG10970 and AtCg00130 and AtCg00140 | -
ATPase | Adenosine 5-diphosphate [chloroplast] + Orthophosphate [chloroplast] + 4 H+, proton [thylakoidLumen] + 0.0328775 prot_G01680 [chloroplast] + 0.00481268 prot_G01750 [chloroplast] + 0.032 prot_G01770 [chloroplast] + 0.0162728 prot_G01787 [chloroplast] + 0.0149979 prot_P56759 [chloroplast] + 0.00568091 prot_P56760 [chloroplast] => H2O, water [chloroplast] + Adenosine 5-triphosphate [chloroplast] + 3 H+, proton [chloroplast] | several | 3.6.3.14 | ATTanz_1_CG10120 and ATTanz_1_CG10130 and ATTanz_1_CG10960 and ATTanz_1_CG10970 and AtCg00130 and AtCg00140 | -
ATPase (reversible) | H2O, water [chloroplast] + Adenosine 5-triphosphate [chloroplast] + 3 H+, proton [chloroplast] + 0.0328775 prot_G01680 [chloroplast] + 0.00481268 prot_G01750 [chloroplast] + 0.032 prot_G01770 [chloroplast] + 0.0162728 prot_G01787 [chloroplast] + 0.0149979 prot_P56759 [chloroplast] + 0.00568091 prot_P56760 [chloroplast] => Adenosine 5-diphosphate [chloroplast] + Orthophosphate [chloroplast] + 4 H+, proton [thylakoidLumen] | several | 3.6.3.14 | ATTanz_1_CG10120 and ATTanz_1_CG10130 and ATTanz_1_CG10960 and ATTanz_1_CG10970 and AtCg00130 and AtCg00140 | -
ATPase | Adenosine 5-diphosphate [chloroplast] + Orthophosphate [chloroplast] + 4 H+, proton [thylakoidLumen] + 0.0328775 prot_G01633 [chloroplast] + 0.00481268 prot_G01687 [chloroplast] + 0.0162728 prot_G01762 [chloroplast] + 0.032 prot_G01770 [chloroplast] + 0.0149979 prot_P56759 [chloroplast] + 0.00568091 prot_P56760 [chloroplast] => H2O, water [chloroplast] + Adenosine 5-triphosphate [chloroplast] + 3 H+, proton [chloroplast] | several | 3.6.3.14 | ATTanz_1_CG10380 and ATTanz_1_CG10450 and ATTanz_1_CG10770 and ATTanz_1_CG10970 and AtCg00130 and AtCg00140 | -
ATPase (reversible) | H2O, water [chloroplast] + Adenosine 5-triphosphate [chloroplast] + 3 H+, proton [chloroplast] + 0.0328775 prot_G01633 [chloroplast] + 0.00481268 prot_G01687 [chloroplast] + 0.0162728 prot_G01762 [chloroplast] + 0.032 prot_G01770 [chloroplast] + 0.0149979 prot_P56759 [chloroplast] + 0.00568091 prot_P56760 [chloroplast] => Adenosine 5-diphosphate [chloroplast] + Orthophosphate [chloroplast] + 4 H+, proton [thylakoidLumen] | several | 3.6.3.14 | ATTanz_1_CG10380 and ATTanz_1_CG10450 and ATTanz_1_CG10770 and ATTanz_1_CG10970 and AtCg00130 and AtCg00140 | -
ATPase | Adenosine 5-diphosphate [chloroplast] + Orthophosphate [chloroplast] + 4 H+, proton [thylakoidLumen] + 0.032 prot_G01612 [chloroplast] + 0.00481268 prot_G01660 [chloroplast] + 0.0328775 prot_G01661 [chloroplast] + 0.0162728 prot_G01787 [chloroplast] + 0.0149979 prot_P56759 [chloroplast] + 0.00568091 prot_P56760 [chloroplast] => H2O, water [chloroplast] + Adenosine 5-triphosphate [chloroplast] + 3 H+, proton [chloroplast] | several | 3.6.3.14 | ATTanz_1_CG10130 and ATTanz_1_CG10310 and ATTanz_1_CG10860 and ATTanz_1_CG10870 and AtCg00130 and AtCg00140 | -
ATPase (reversible) | H2O, water [chloroplast] + Adenosine 5-triphosphate [chloroplast] + 3 H+, proton [chloroplast] + 0.032 prot_G01612 [chloroplast] + 0.00481268 prot_G01660 [chloroplast] + 0.0328775 prot_G01661 [chloroplast] + 0.0162728 prot_G01787 [chloroplast] + 0.0149979 prot_P56759 [chloroplast] + 0.00568091 prot_P56760 [chloroplast] => Adenosine 5-diphosphate [chloroplast] + Orthophosphate [chloroplast] + 4 H+, proton [thylakoidLumen] | several | 3.6.3.14 | ATTanz_1_CG10130 and ATTanz_1_CG10310 and ATTanz_1_CG10860 and ATTanz_1_CG10870 and AtCg00130 and AtCg00140 | -
ATPase | Adenosine 5-diphosphate [chloroplast] + Orthophosphate [chloroplast] + 4 H+, proton [thylakoidLumen] + 0.032 prot_G01612 [chloroplast] + 0.00481268 prot_G01660 [chloroplast] + 0.0328775 prot_G01680 [chloroplast] + 0.0162728 prot_G01781 [chloroplast] + 0.0149979 prot_P56759 [chloroplast] + 0.00568091 prot_P56760 [chloroplast] => H2O, water [chloroplast] + Adenosine 5-triphosphate [chloroplast] + 3 H+, proton [chloroplast] | several | 3.6.3.14 | ATTanz_1_CG10120 and ATTanz_1_CG10320 and ATTanz_1_CG10860 and ATTanz_1_CG10870 and AtCg00130 and AtCg00140 | -
ATPase (reversible) | H2O, water [chloroplast] + Adenosine 5-triphosphate [chloroplast] + 3 H+, proton [chloroplast] + 0.032 prot_G01612 [chloroplast] + 0.00481268 prot_G01660 [chloroplast] + 0.0328775 prot_G01680 [chloroplast] + 0.0162728 prot_G01781 [chloroplast] + 0.0149979 prot_P56759 [chloroplast] + 0.00568091 prot_P56760 [chloroplast] => Adenosine 5-diphosphate [chloroplast] + Orthophosphate [chloroplast] + 4 H+, proton [thylakoidLumen] | several | 3.6.3.14 | ATTanz_1_CG10120 and ATTanz_1_CG10320 and ATTanz_1_CG10860 and ATTanz_1_CG10870 and AtCg00130 and AtCg00140 | -
ATPase | Adenosine 5-diphosphate [chloroplast] + Orthophosphate [chloroplast] + 4 H+, proton [thylakoidLumen] + 0.0328775 prot_G01572 [chloroplast] + 0.032 prot_G01637 [chloroplast] + 0.0162728 prot_G01651 [chloroplast] + 0.00481268 prot_G01750 [chloroplast] + 0.0149979 prot_P56759 [chloroplast] + 0.00568091 prot_P56760 [chloroplast] => H2O, water [chloroplast] + Adenosine 5-triphosphate [chloroplast] + 3 H+, proton [chloroplast] | several | 3.6.3.14 | ATTanz_1_CG10060 and ATTanz_1_CG10370 and ATTanz_1_CG10780 and ATTanz_1_CG10960 and AtCg00130 and AtCg00140 | -
ATPase (reversible) | H2O, water [chloroplast] + Adenosine 5-triphosphate [chloroplast] + 3 H+, proton [chloroplast] + 0.0328775 prot_G01572 [chloroplast] + 0.032 prot_G01637 [chloroplast] + 0.0162728 prot_G01651 [chloroplast] + 0.00481268 prot_G01750 [chloroplast] + 0.0149979 prot_P56759 [chloroplast] + 0.00568091 prot_P56760 [chloroplast] => Adenosine 5-diphosphate [chloroplast] + Orthophosphate [chloroplast] + 4 H+, proton [thylakoidLumen] | several | 3.6.3.14 | ATTanz_1_CG10060 and ATTanz_1_CG10370 and ATTanz_1_CG10780 and ATTanz_1_CG10960 and AtCg00130 and AtCg00140 | -
ATPase | Adenosine 5-diphosphate [chloroplast] + Orthophosphate [chloroplast] + 4 H+, proton [thylakoidLumen] + 0.0328775 prot_G01572 [chloroplast] + 0.0162728 prot_G01651 [chloroplast] + 0.00481268 prot_G01687 [chloroplast] + 0.032 prot_G01770 [chloroplast] + 0.0149979 prot_P56759 [chloroplast] + 0.00568091 prot_P56760 [chloroplast] => H2O, water [chloroplast] + Adenosine 5-triphosphate [chloroplast] + 3 H+, proton [chloroplast] | several | 3.6.3.14 | ATTanz_1_CG10060 and ATTanz_1_CG10370 and ATTanz_1_CG10770 and ATTanz_1_CG10970 and AtCg00130 and AtCg00140 | -
ATPase (reversible) | H2O, water [chloroplast] + Adenosine 5-triphosphate [chloroplast] + 3 H+, proton [chloroplast] + 0.0328775 prot_G01572 [chloroplast] + 0.0162728 prot_G01651 [chloroplast] + 0.00481268 prot_G01687 [chloroplast] + 0.032 prot_G01770 [chloroplast] + 0.0149979 prot_P56759 [chloroplast] + 0.00568091 prot_P56760 [chloroplast] => Adenosine 5-diphosphate [chloroplast] + Orthophosphate [chloroplast] + 4 H+, proton [thylakoidLumen] | several | 3.6.3.14 | ATTanz_1_CG10060 and ATTanz_1_CG10370 and ATTanz_1_CG10770 and ATTanz_1_CG10970 and AtCg00130 and AtCg00140 | -
ATPase | Adenosine 5-diphosphate [chloroplast] + Orthophosphate [chloroplast] + 4 H+, proton [thylakoidLumen] + 0.032 prot_G01637 [chloroplast] + 0.0328775 prot_G01645 [chloroplast] + 0.00481268 prot_G01750 [chloroplast] + 0.0162728 prot_G01762 [chloroplast] + 0.0149979 prot_P56759 [chloroplast] + 0.00568091 prot_P56760 [chloroplast] => H2O, water [chloroplast] + Adenosine 5-triphosphate [chloroplast] + 3 H+, proton [chloroplast] | several | 3.6.3.14 | ATTanz_1_CG10050 and ATTanz_1_CG10380 and ATTanz_1_CG10780 and ATTanz_1_CG10960 and AtCg00130 and AtCg00140 | -
ATPase (reversible) | H2O, water [chloroplast] + Adenosine 5-triphosphate [chloroplast] + 3 H+, proton [chloroplast] + 0.032 prot_G01637 [chloroplast] + 0.0328775 prot_G01645 [chloroplast] + 0.00481268 prot_G01750 [chloroplast] + 0.0162728 prot_G01762 [chloroplast] + 0.0149979 prot_P56759 [chloroplast] + 0.00568091 prot_P56760 [chloroplast] => Adenosine 5-diphosphate [chloroplast] + Orthophosphate [chloroplast] + 4 H+, proton [thylakoidLumen] | several | 3.6.3.14 | ATTanz_1_CG10050 and ATTanz_1_CG10380 and ATTanz_1_CG10780 and ATTanz_1_CG10960 and AtCg00130 and AtCg00140 | -
ATPase | Adenosine 5-diphosphate [chloroplast] + Orthophosphate [chloroplast] + 4 H+, proton [thylakoidLumen] + 0.0328775 prot_G01645 [chloroplast] + 0.00481268 prot_G01687 [chloroplast] + 0.0162728 prot_G01762 [chloroplast] + 0.032 prot_G01770 [chloroplast] + 0.0149979 prot_P56759 [chloroplast] + 0.00568091 prot_P56760 [chloroplast] => H2O, water [chloroplast] + Adenosine 5-triphosphate [chloroplast] + 3 H+, proton [chloroplast] | several | 3.6.3.14 | ATTanz_1_CG10050 and ATTanz_1_CG10380 and ATTanz_1_CG10770 and ATTanz_1_CG10970 and AtCg00130 and AtCg00140 | -
ATPase (reversible) | H2O, water [chloroplast] + Adenosine 5-triphosphate [chloroplast] + 3 H+, proton [chloroplast] + 0.0328775 prot_G01645 [chloroplast] + 0.00481268 prot_G01687 [chloroplast] + 0.0162728 prot_G01762 [chloroplast] + 0.032 prot_G01770 [chloroplast] + 0.0149979 prot_P56759 [chloroplast] + 0.00568091 prot_P56760 [chloroplast] => Adenosine 5-diphosphate [chloroplast] + Orthophosphate [chloroplast] + 4 H+, proton [thylakoidLumen] | several | 3.6.3.14 | ATTanz_1_CG10050 and ATTanz_1_CG10380 and ATTanz_1_CG10770 and ATTanz_1_CG10970 and AtCg00130 and AtCg00140 | -
ATPase | Adenosine 5-diphosphate [chloroplast] + Orthophosphate [chloroplast] + 4 H+, proton [thylakoidLumen] + 0.0328775 prot_G01633 [chloroplast] + 0.00481268 prot_G01758 [chloroplast] + 0.0162728 prot_G01762 [chloroplast] + 0.032 prot_G01773 [chloroplast] + 0.0149979 prot_P56759 [chloroplast] + 0.00568091 prot_P56760 [chloroplast] => H2O, water [chloroplast] + Adenosine 5-triphosphate [chloroplast] + 3 H+, proton [chloroplast] | several | 3.6.3.14 | ATTanz_1_CG10380 and ATTanz_1_CG10450 and ATTanz_1_CG10660 and ATTanz_1_CG10670 and AtCg00130 and AtCg00140 | -
ATPase (reversible) | H2O, water [chloroplast] + Adenosine 5-triphosphate [chloroplast] + 3 H+, proton [chloroplast] + 0.0328775 prot_G01633 [chloroplast] + 0.00481268 prot_G01758 [chloroplast] + 0.0162728 prot_G01762 [chloroplast] + 0.032 prot_G01773 [chloroplast] + 0.0149979 prot_P56759 [chloroplast] + 0.00568091 prot_P56760 [chloroplast] => Adenosine 5-diphosphate [chloroplast] + Orthophosphate [chloroplast] + 4 H+, proton [thylakoidLumen] | several | 3.6.3.14 | ATTanz_1_CG10380 and ATTanz_1_CG10450 and ATTanz_1_CG10660 and ATTanz_1_CG10670 and AtCg00130 and AtCg00140 | -
ATPase | Adenosine 5-diphosphate [chloroplast] + Orthophosphate [chloroplast] + 4 H+, proton [thylakoidLumen] + 0.0328775 prot_G01572 [chloroplast] + 0.0162728 prot_G01615 [chloroplast] + 0.00481268 prot_G01758 [chloroplast] + 0.032 prot_G01773 [chloroplast] + 0.0149979 prot_P56759 [chloroplast] + 0.00568091 prot_P56760 [chloroplast] => H2O, water [chloroplast] + Adenosine 5-triphosphate [chloroplast] + 3 H+, proton [chloroplast] | several | 3.6.3.14 | ATTanz_1_CG10370 and ATTanz_1_CG10460 and ATTanz_1_CG10660 and ATTanz_1_CG10670 and AtCg00130 and AtCg00140 | -
ATPase (reversible) | H2O, water [chloroplast] + Adenosine 5-triphosphate [chloroplast] + 3 H+, proton [chloroplast] + 0.0328775 prot_G01572 [chloroplast] + 0.0162728 prot_G01615 [chloroplast] + 0.00481268 prot_G01758 [chloroplast] + 0.032 prot_G01773 [chloroplast] + 0.0149979 prot_P56759 [chloroplast] + 0.00568091 prot_P56760 [chloroplast] => Adenosine 5-diphosphate [chloroplast] + Orthophosphate [chloroplast] + 4 H+, proton [thylakoidLumen] | several | 3.6.3.14 | ATTanz_1_CG10370 and ATTanz_1_CG10460 and ATTanz_1_CG10660 and ATTanz_1_CG10670 and AtCg00130 and AtCg00140 | -
ATPase | Adenosine 5-diphosphate [chloroplast] + Orthophosphate [chloroplast] + 4 H+, proton [thylakoidLumen] + 0.00481268 prot_G01660 [chloroplast] + 0.0328775 prot_G01661 [chloroplast] + 0.032 prot_G01773 [chloroplast] + 0.0162728 prot_G01781 [chloroplast] + 0.0149979 prot_P56759 [chloroplast] + 0.00568091 prot_P56760 [chloroplast] => H2O, water [chloroplast] + Adenosine 5-triphosphate [chloroplast] + 3 H+, proton [chloroplast] | several | 3.6.3.14 | ATTanz_1_CG10310 and ATTanz_1_CG10320 and ATTanz_1_CG10670 and ATTanz_1_CG10860 and AtCg00130 and AtCg00140 | -
ATPase (reversible) | H2O, water [chloroplast] + Adenosine 5-triphosphate [chloroplast] + 3 H+, proton [chloroplast] + 0.00481268 prot_G01660 [chloroplast] + 0.0328775 prot_G01661 [chloroplast] + 0.032 prot_G01773 [chloroplast] + 0.0162728 prot_G01781 [chloroplast] + 0.0149979 prot_P56759 [chloroplast] + 0.00568091 prot_P56760 [chloroplast] => Adenosine 5-diphosphate [chloroplast] + Orthophosphate [chloroplast] + 4 H+, proton [thylakoidLumen] | several | 3.6.3.14 | ATTanz_1_CG10310 and ATTanz_1_CG10320 and ATTanz_1_CG10670 and ATTanz_1_CG10860 and AtCg00130 and AtCg00140 | -
ATPase | Adenosine 5-diphosphate [chloroplast] + Orthophosphate [chloroplast] + 4 H+, proton [thylakoidLumen] + 0.032 prot_G01612 [chloroplast] + 0.0328775 prot_G01661 [chloroplast] + 0.00481268 prot_G01758 [chloroplast] + 0.0162728 prot_G01781 [chloroplast] + 0.0149979 prot_P56759 [chloroplast] + 0.00568091 prot_P56760 [chloroplast] => H2O, water [chloroplast] + Adenosine 5-triphosphate [chloroplast] + 3 H+, proton [chloroplast] | several | 3.6.3.14 | ATTanz_1_CG10310 and ATTanz_1_CG10320 and ATTanz_1_CG10660 and ATTanz_1_CG10870 and AtCg00130 and AtCg00140 | -
ATPase (reversible) | H2O, water [chloroplast] + Adenosine 5-triphosphate [chloroplast] + 3 H+, proton [chloroplast] + 0.032 prot_G01612 [chloroplast] + 0.0328775 prot_G01661 [chloroplast] + 0.00481268 prot_G01758 [chloroplast] + 0.0162728 prot_G01781 [chloroplast] + 0.0149979 prot_P56759 [chloroplast] + 0.00568091 prot_P56760 [chloroplast] => Adenosine 5-diphosphate [chloroplast] + Orthophosphate [chloroplast] + 4 H+, proton [thylakoidLumen] | several | 3.6.3.14 | ATTanz_1_CG10310 and ATTanz_1_CG10320 and ATTanz_1_CG10660 and ATTanz_1_CG10870 and AtCg00130 and AtCg00140 | -
ATPase | Adenosine 5-diphosphate [chloroplast] + Orthophosphate [chloroplast] + 4 H+, proton [thylakoidLumen] + 0.0328775 prot_G01572 [chloroplast] + 0.0162728 prot_G01615 [chloroplast] + 0.032 prot_G01637 [chloroplast] + 0.00481268 prot_G01750 [chloroplast] + 0.0149979 prot_P56759 [chloroplast] + 0.00568091 prot_P56760 [chloroplast] => H2O, water [chloroplast] + Adenosine 5-triphosphate [chloroplast] + 3 H+, proton [chloroplast] | several | 3.6.3.14 | ATTanz_1_CG10370 and ATTanz_1_CG10460 and ATTanz_1_CG10780 and ATTanz_1_CG10960 and AtCg00130 and AtCg00140 | -
ATPase (reversible) | H2O, water [chloroplast] + Adenosine 5-triphosphate [chloroplast] + 3 H+, proton [chloroplast] + 0.0328775 prot_G01572 [chloroplast] + 0.0162728 prot_G01615 [chloroplast] + 0.032 prot_G01637 [chloroplast] + 0.00481268 prot_G01750 [chloroplast] + 0.0149979 prot_P56759 [chloroplast] + 0.00568091 prot_P56760 [chloroplast] => Adenosine 5-diphosphate [chloroplast] + Orthophosphate [chloroplast] + 4 H+, proton [thylakoidLumen] | several | 3.6.3.14 | ATTanz_1_CG10370 and ATTanz_1_CG10460 and ATTanz_1_CG10780 and ATTanz_1_CG10960 and AtCg00130 and AtCg00140 | -
ATPase | Adenosine 5-diphosphate [chloroplast] + Orthophosphate [chloroplast] + 4 H+, proton [thylakoidLumen] + 0.032 prot_G01637 [chloroplast] + 0.00481268 prot_G01660 [chloroplast] + 0.0328775 prot_G01661 [chloroplast] + 0.0162728 prot_G01766 [chloroplast] + 0.0149979 prot_P56759 [chloroplast] + 0.00568091 prot_P56760 [chloroplast] => H2O, water [chloroplast] + Adenosine 5-triphosphate [chloroplast] + 3 H+, proton [chloroplast] | several | 3.6.3.14 | ATTanz_1_CG10210 and ATTanz_1_CG10310 and ATTanz_1_CG10780 and ATTanz_1_CG10860 and AtCg00130 and AtCg00140 | -
ATPase (reversible) | H2O, water [chloroplast] + Adenosine 5-triphosphate [chloroplast] + 3 H+, proton [chloroplast] + 0.032 prot_G01637 [chloroplast] + 0.00481268 prot_G01660 [chloroplast] + 0.0328775 prot_G01661 [chloroplast] + 0.0162728 prot_G01766 [chloroplast] + 0.0149979 prot_P56759 [chloroplast] + 0.00568091 prot_P56760 [chloroplast] => Adenosine 5-diphosphate [chloroplast] + Orthophosphate [chloroplast] + 4 H+, proton [thylakoidLumen] | several | 3.6.3.14 | ATTanz_1_CG10210 and ATTanz_1_CG10310 and ATTanz_1_CG10780 and ATTanz_1_CG10860 and AtCg00130 and AtCg00140 | -
ATPase | Adenosine 5-diphosphate [chloroplast] + Orthophosphate [chloroplast] + 4 H+, proton [thylakoidLumen] + 0.032 prot_G01612 [chloroplast] + 0.0328775 prot_G01661 [chloroplast] + 0.00481268 prot_G01687 [chloroplast] + 0.0162728 prot_G01766 [chloroplast] + 0.0149979 prot_P56759 [chloroplast] + 0.00568091 prot_P56760 [chloroplast] => H2O, water [chloroplast] + Adenosine 5-triphosphate [chloroplast] + 3 H+, proton [chloroplast] | several | 3.6.3.14 | ATTanz_1_CG10210 and ATTanz_1_CG10310 and ATTanz_1_CG10770 and ATTanz_1_CG10870 and AtCg00130 and AtCg00140 | -
ATPase (reversible) | H2O, water [chloroplast] + Adenosine 5-triphosphate [chloroplast] + 3 H+, proton [chloroplast] + 0.032 prot_G01612 [chloroplast] + 0.0328775 prot_G01661 [chloroplast] + 0.00481268 prot_G01687 [chloroplast] + 0.0162728 prot_G01766 [chloroplast] + 0.0149979 prot_P56759 [chloroplast] + 0.00568091 prot_P56760 [chloroplast] => Adenosine 5-diphosphate [chloroplast] + Orthophosphate [chloroplast] + 4 H+, proton [thylakoidLumen] | several | 3.6.3.14 | ATTanz_1_CG10210 and ATTanz_1_CG10310 and ATTanz_1_CG10770 and ATTanz_1_CG10870 and AtCg00130 and AtCg00140 | -
ATPase | Adenosine 5-diphosphate [chloroplast] + Orthophosphate [chloroplast] + 4 H+, proton [thylakoidLumen] + 0.032 prot_G01637 [chloroplast] + 0.00481268 prot_G01660 [chloroplast] + 0.0328775 prot_G01681 [chloroplast] + 0.0162728 prot_G01781 [chloroplast] + 0.0149979 prot_P56759 [chloroplast] + 0.00568091 prot_P56760 [chloroplast] => H2O, water [chloroplast] + Adenosine 5-triphosphate [chloroplast] + 3 H+, proton [chloroplast] | several | 3.6.3.14 | ATTanz_1_CG10200 and ATTanz_1_CG10320 and ATTanz_1_CG10780 and ATTanz_1_CG10860 and AtCg00130 and AtCg00140 | -
ATPase (reversible) | H2O, water [chloroplast] + Adenosine 5-triphosphate [chloroplast] + 3 H+, proton [chloroplast] + 0.032 prot_G01637 [chloroplast] + 0.00481268 prot_G01660 [chloroplast] + 0.0328775 prot_G01681 [chloroplast] + 0.0162728 prot_G01781 [chloroplast] + 0.0149979 prot_P56759 [chloroplast] + 0.00568091 prot_P56760 [chloroplast] => Adenosine 5-diphosphate [chloroplast] + Orthophosphate [chloroplast] + 4 H+, proton [thylakoidLumen] | several | 3.6.3.14 | ATTanz_1_CG10200 and ATTanz_1_CG10320 and ATTanz_1_CG10780 and ATTanz_1_CG10860 and AtCg00130 and AtCg00140 | -
ATPase | Adenosine 5-diphosphate [chloroplast] + Orthophosphate [chloroplast] + 4 H+, proton [thylakoidLumen] + 0.032 prot_G01612 [chloroplast] + 0.0328775 prot_G01681 [chloroplast] + 0.00481268 prot_G01687 [chloroplast] + 0.0162728 prot_G01781 [chloroplast] + 0.0149979 prot_P56759 [chloroplast] + 0.00568091 prot_P56760 [chloroplast] => H2O, water [chloroplast] + Adenosine 5-triphosphate [chloroplast] + 3 H+, proton [chloroplast] | several | 3.6.3.14 | ATTanz_1_CG10200 and ATTanz_1_CG10320 and ATTanz_1_CG10770 and ATTanz_1_CG10870 and AtCg00130 and AtCg00140 | -
ATPase (reversible) | H2O, water [chloroplast] + Adenosine 5-triphosphate [chloroplast] + 3 H+, proton [chloroplast] + 0.032 prot_G01612 [chloroplast] + 0.0328775 prot_G01681 [chloroplast] + 0.00481268 prot_G01687 [chloroplast] + 0.0162728 prot_G01781 [chloroplast] + 0.0149979 prot_P56759 [chloroplast] + 0.00568091 prot_P56760 [chloroplast] => Adenosine 5-diphosphate [chloroplast] + Orthophosphate [chloroplast] + 4 H+, proton [thylakoidLumen] | several | 3.6.3.14 | ATTanz_1_CG10200 and ATTanz_1_CG10320 and ATTanz_1_CG10770 and ATTanz_1_CG10870 and AtCg00130 and AtCg00140 | -
ATPase | Adenosine 5-diphosphate [chloroplast] + Orthophosphate [chloroplast] + 4 H+, proton [thylakoidLumen] + 0.032 prot_G01612 [chloroplast] + 0.0328775 prot_G01681 [chloroplast] + 0.00481268 prot_G01750 [chloroplast] + 0.0162728 prot_G01787 [chloroplast] + 0.0149979 prot_P56759 [chloroplast] + 0.00568091 prot_P56760 [chloroplast] => H2O, water [chloroplast] + Adenosine 5-triphosphate [chloroplast] + 3 H+, proton [chloroplast] | several | 3.6.3.14 | ATTanz_1_CG10130 and ATTanz_1_CG10200 and ATTanz_1_CG10870 and ATTanz_1_CG10960 and AtCg00130 and AtCg00140 | -
ATPase (reversible) | H2O, water [chloroplast] + Adenosine 5-triphosphate [chloroplast] + 3 H+, proton [chloroplast] + 0.032 prot_G01612 [chloroplast] + 0.0328775 prot_G01681 [chloroplast] + 0.00481268 prot_G01750 [chloroplast] + 0.0162728 prot_G01787 [chloroplast] + 0.0149979 prot_P56759 [chloroplast] + 0.00568091 prot_P56760 [chloroplast] => Adenosine 5-diphosphate [chloroplast] + Orthophosphate [chloroplast] + 4 H+, proton [thylakoidLumen] | several | 3.6.3.14 | ATTanz_1_CG10130 and ATTanz_1_CG10200 and ATTanz_1_CG10870 and ATTanz_1_CG10960 and AtCg00130 and AtCg00140 | -
ATPase | Adenosine 5-diphosphate [chloroplast] + Orthophosphate [chloroplast] + 4 H+, proton [thylakoidLumen] + 0.00481268 prot_G01660 [chloroplast] + 0.0328775 prot_G01681 [chloroplast] + 0.032 prot_G01770 [chloroplast] + 0.0162728 prot_G01787 [chloroplast] + 0.0149979 prot_P56759 [chloroplast] + 0.00568091 prot_P56760 [chloroplast] => H2O, water [chloroplast] + Adenosine 5-triphosphate [chloroplast] + 3 H+, proton [chloroplast] | several | 3.6.3.14 | ATTanz_1_CG10130 and ATTanz_1_CG10200 and ATTanz_1_CG10860 and ATTanz_1_CG10970 and AtCg00130 and AtCg00140 | -
ATPase (reversible) | H2O, water [chloroplast] + Adenosine 5-triphosphate [chloroplast] + 3 H+, proton [chloroplast] + 0.00481268 prot_G01660 [chloroplast] + 0.0328775 prot_G01681 [chloroplast] + 0.032 prot_G01770 [chloroplast] + 0.0162728 prot_G01787 [chloroplast] + 0.0149979 prot_P56759 [chloroplast] + 0.00568091 prot_P56760 [chloroplast] => Adenosine 5-diphosphate [chloroplast] + Orthophosphate [chloroplast] + 4 H+, proton [thylakoidLumen] | several | 3.6.3.14 | ATTanz_1_CG10130 and ATTanz_1_CG10200 and ATTanz_1_CG10860 and ATTanz_1_CG10970 and AtCg00130 and AtCg00140 | -
ATPase | Adenosine 5-diphosphate [chloroplast] + Orthophosphate [chloroplast] + 4 H+, proton [thylakoidLumen] + 0.032 prot_G01612 [chloroplast] + 0.0328775 prot_G01680 [chloroplast] + 0.00481268 prot_G01750 [chloroplast] + 0.0162728 prot_G01766 [chloroplast] + 0.0149979 prot_P56759 [chloroplast] + 0.00568091 prot_P56760 [chloroplast] => H2O, water [chloroplast] + Adenosine 5-triphosphate [chloroplast] + 3 H+, proton [chloroplast] | several | 3.6.3.14 | ATTanz_1_CG10120 and ATTanz_1_CG10210 and ATTanz_1_CG10870 and ATTanz_1_CG10960 and AtCg00130 and AtCg00140 | -
ATPase (reversible) | H2O, water [chloroplast] + Adenosine 5-triphosphate [chloroplast] + 3 H+, proton [chloroplast] + 0.032 prot_G01612 [chloroplast] + 0.0328775 prot_G01680 [chloroplast] + 0.00481268 prot_G01750 [chloroplast] + 0.0162728 prot_G01766 [chloroplast] + 0.0149979 prot_P56759 [chloroplast] + 0.00568091 prot_P56760 [chloroplast] => Adenosine 5-diphosphate [chloroplast] + Orthophosphate [chloroplast] + 4 H+, proton [thylakoidLumen] | several | 3.6.3.14 | ATTanz_1_CG10120 and ATTanz_1_CG10210 and ATTanz_1_CG10870 and ATTanz_1_CG10960 and AtCg00130 and AtCg00140 | -
ATPase | Adenosine 5-diphosphate [chloroplast] + Orthophosphate [chloroplast] + 4 H+, proton [thylakoidLumen] + 0.00481268 prot_G01660 [chloroplast] + 0.0328775 prot_G01680 [chloroplast] + 0.0162728 prot_G01766 [chloroplast] + 0.032 prot_G01770 [chloroplast] + 0.0149979 prot_P56759 [chloroplast] + 0.00568091 prot_P56760 [chloroplast] => H2O, water [chloroplast] + Adenosine 5-triphosphate [chloroplast] + 3 H+, proton [chloroplast] | several | 3.6.3.14 | ATTanz_1_CG10120 and ATTanz_1_CG10210 and ATTanz_1_CG10860 and ATTanz_1_CG10970 and AtCg00130 and AtCg00140 | -
ATPase (reversible) | H2O, water [chloroplast] + Adenosine 5-triphosphate [chloroplast] + 3 H+, proton [chloroplast] + 0.00481268 prot_G01660 [chloroplast] + 0.0328775 prot_G01680 [chloroplast] + 0.0162728 prot_G01766 [chloroplast] + 0.032 prot_G01770 [chloroplast] + 0.0149979 prot_P56759 [chloroplast] + 0.00568091 prot_P56760 [chloroplast] => Adenosine 5-diphosphate [chloroplast] + Orthophosphate [chloroplast] + 4 H+, proton [thylakoidLumen] | several | 3.6.3.14 | ATTanz_1_CG10120 and ATTanz_1_CG10210 and ATTanz_1_CG10860 and ATTanz_1_CG10970 and AtCg00130 and AtCg00140 | -

Subsystem: Lightreactions